One subsystem of Path2Models BMID000000140558, a genome-scale metabolic model of Thermomicrobium roseum (strain ATCC 27502 / DSM 5159 / P-2): 3 reactions and 4 genes.
The model assigns no subsystems; reactions are grouped by the KEGG pathway of their KEGG reaction, so a group may be only a fragment of its pathway. Arrows are two-way because the pipeline did not curate directions.

1. O3-acetyl-L-serine:hydrogen-sulfide 2-amino-2-carboxyethyltransferase, EC 2.5.1.47, 2.5.1.49, 2.5.1.65, 4.2.99.8
   acetate + L-cysteine zwitterion <=> O-acetyl-L-serine zwitterion + hydrogen sulfide  (intracellular)
   Genes: trd_1312 or MetaCyc_GI0S_1300_MONOMER

2. acetyl-CoA:L-serine O-acetyltransferase, EC 2.3.1.30
   CoA + O-acetyl-L-serine zwitterion <=> acetyl-CoA(4-) + L-serine  (intracellular)

3. thiosulfate:cyanide sulfurtranserase, EC 2.8.1.1
   H(+) + hydrogen cyanide + trioxidosulfanidosulfate(1-) <=> H(+) + isothiocyanic acid + HSO(3)(-)  (intracellular)
   Genes: MetaCyc_GI0S_1736_MONOMER or MetaCyc_GI0S_1160_MONOMER

Genes: trd_1312, MetaCyc_GI0S_1300_MONOMER, MetaCyc_GI0S_1736_MONOMER, MetaCyc_GI0S_1160_MONOMER

Subsystem: Sulfur metabolism